Cardiolipin Biosynthesis CL(i-12:0/i-19:0/i-15:0/i-19:0) (SMP0053499, PW054407)

Organism: Homo sapiens
Category: Disease

Summary
Cardiolipin (CL) is an important component of the inner mitochondrial membrane where it constitutes about 20% of the total lipid composition. It is essential for the optimal function of numerous enzymes that are involved in mitochondrial energy metabolism. (Wikipedia) Cardiolipin biosynthesis occurs mainly in the mitochondria, but there also exists an alternative synthesis route for CDP-diacylglycerol that takes place in the endoplasmic reticulum. This second route may supplement this pathway. All membrane-localized enzymes are coloured dark green in the image. First, dihydroxyacetone phosphate (or glycerone phosphate) from glycolysis is used by the cytosolic enzyme glycerol-3-phosphate dehydrogenase [NAD(+)] to synthesize sn-glycerol 3-phosphate. Second, the mitochondrial outer membrane enzyme glycerol-3-phosphate acyltransferase esterifies an acyl-group to the sn-1 position of sn-glycerol 3-phosphate to form 1-acyl-sn-glycerol 3-phosphate (lysophosphatidic acid or LPA). Third, the enzyme 1-acyl-sn-glycerol-3-phosphate acyltransferase converts LPA into phosphatidic acid (PA or 1,2-diacyl-sn-glycerol 3-phosphate) by esterifying an acyl-group to the sn-2 position of the glycerol backbone. PA is then transferred to the inner mitochondrial membrane to continue cardiolipin synthesis. Fourth, magnesium-dependent phosphatidate cytidylyltransferase catalyzes the conversion of PA into CDP-diacylglycerol. Fifth, CDP-diacylglycerol--glycerol-3-phosphate 3-phosphatidyltransferase synthesizes phosphatidylglycerophosphate (PGP). Sixth, phosphatidylglycerophosphatase and protein-tyrosine phosphatase dephosphorylates PGP to form phosphatidylglycerol (PG). Last, cardiolipin synthase catalyzes the synthesis of cardiolipin by transferring a phosphatidyl group from a second CDP-diacylglycerol to PG. It requires a divalent metal cation cofactor. Newly synthesized cardiolipins undergo remodeling, a process carried out by the enzyme tafazzin. A mutated tafazzin gene disrupts this post-synthetic remodeling and causes Barth syndrome (BTHS), an X-linked human disease (PMID: 16973164). BTHS patients seem to lack acyl specificity and consequently, many potential cardiolipin species can exist (PMID: 16226238).

Reactions and transport
1. NADH + Dihydroxyacetone phosphate + Hydrogen Ion => NAD + Glycerol 3-phosphate; catalyst: Glycerol-3-phosphate dehydrogenase [NAD(+)], cytoplasmic (GPD1)
2. Isododecanoyl-CoA + Glycerol 3-phosphate => Coenzyme A + LPA(i-12:0/0:0); catalyst: Glycerol-3-phosphate acyltransferase 1, mitochondrial (GPAM)
3. LPA(i-12:0/0:0) + Isononadecanoyl-CoA => Coenzyme A + PA(i-12:0/i-19:0); catalyst: 1-acyl-sn-glycerol-3-phosphate acyltransferase epsilon (AGPAT5)
4. Cytidine triphosphate + PA(i-12:0/i-19:0) => CDP-DG(i-12:0/i-19:0) + Pyrophosphate; catalyst: Phosphatidate cytidylyltransferase 2 (CDS2); EC 2.7.7.41
5. CDP-DG(i-12:0/i-19:0) + Glycerol 3-phosphate => Cytidine monophosphate + PGP(i-12:0/i-19:0); catalyst: CDP-diacylglycerol--glycerol-3-phosphate 3-phosphatidyltransferase, mitochondrial (PGS1); EC 2.7.8.5
6. Water + PGP(i-12:0/i-19:0) => PG(i-12:0/i-19:0) + Phosphate; catalyst: Phosphatidylglycerophosphatase and protein-tyrosine phosphatase 1 (PTPMT1)
7. CDP-DG(i-15:0/i-19:0) + PG(i-12:0/i-19:0) => CL(i-12:0/i-19:0/i-15:0/i-19:0) + Cytidine monophosphate; catalyst: Cardiolipin synthase (CRLS1)

Linked pathways
Glycolysis via Dihydroxyacetone phosphate

Proteins
Phosphatidate cytidylyltransferase 2 (CDS2, O95674); Cardiolipin synthase (CRLS1, Q9UJA2); CDP-diacylglycerol--glycerol-3-phosphate 3-phosphatidyltransferase, mitochondrial (PGS1, Q32NB8); Glycerol-3-phosphate acyltransferase 1, mitochondrial (GPAM, Q9HCL2); Glycerol-3-phosphate dehydrogenase [NAD(+)], cytoplasmic (GPD1, P21695); Phosphatidylglycerophosphatase and protein-tyrosine phosphatase 1 (PTPMT1, Q8WUK0); 1-acyl-sn-glycerol-3-phosphate acyltransferase epsilon (AGPAT5, Q9NUQ2)

Metabolites
CDP-DG(i-12:0/i-19:0); CDP-DG(i-15:0/i-19:0); CL(i-12:0/i-19:0/i-15:0/i-19:0); Coenzyme A; Cytidine monophosphate; Cytidine triphosphate; Dihydroxyacetone phosphate; Glycerol 3-phosphate; Hydrogen Ion; Isododecanoyl-CoA; Isononadecanoyl-CoA; LPA(i-12:0/0:0); NAD; NADH; PA(i-12:0/i-19:0); PG(i-12:0/i-19:0); PGP(i-12:0/i-19:0); Phosphate; Pyrophosphate; Water

References
PMID 16678169, PMID 21173190, PMID 22409430, PMID 18238778, PMID 16460752, PMID 24549054, PMID 7772607, PMID 14702039, PMID 17974005